Cardiolipin Biosynthesis CL(16:1(9Z)/18:1(11Z)/18:1(11Z)/16:1(9Z)) (SMP0093115, PW094136)

Organism: Rattus norvegicus
Category: Metabolic

Description
Cardiolipin (CL) is an important component of the inner mitochondrial membrane where it constitutes about 20% of the total lipid composition. It is essential for the optimal function of numerous enzymes that are involved in mitochondrial energy metabolism (Wikipedia). Cardiolipin biosynthesis occurs mainly in the mitochondria, but there also exists an alternative synthesis route for CDP-diacylglycerol that takes place in the endoplasmic reticulum. This second route may supplement this pathway. All membrane-localized enzymes are coloured dark green in the image. First, dihydroxyacetone phosphate (or glycerone phosphate) from glycolysis is used by the cytosolic enzyme glycerol-3-phosphate dehydrogenase [NAD(+)] to synthesize sn-glycerol 3-phosphate. Second, the mitochondrial outer membrane enzyme glycerol-3-phosphate acyltransferase esterifies an acyl-group to the sn-1 position of sn-glycerol 3-phosphate to form 1-acyl-sn-glycerol 3-phosphate (lysophosphatidic acid or LPA). Third, the enzyme 1-acyl-sn-glycerol-3-phosphate acyltransferase converts LPA into phosphatidic acid (PA or 1,2-diacyl-sn-glycerol 3-phosphate) by esterifying an acyl-group to the sn-2 position of the glycerol backbone. PA is then transferred to the inner mitochondrial membrane to continue cardiolipin synthesis. Fourth, magnesium-dependent phosphatidate cytidylyltransferase catalyzes the conversion of PA into CDP-diacylglycerol. Fifth, CDP-diacylglycerol--glycerol-3-phosphate 3-phosphatidyltransferase synthesizes phosphatidylglycerophosphate (PGP). Sixth, phosphatidylglycerophosphatase and protein-tyrosine phosphatase dephosphorylates PGP to form phosphatidylglycerol (PG). Last, cardiolipin synthase catalyzes the synthesis of cardiolipin by transferring a phosphatidyl group from a second CDP-diacylglycerol to PG. It requires a divalent metal cation cofactor.

Reactions
1. NADH + Dihydroxyacetone phosphate + Hydrogen Ion => NAD + Glycerol 3-phosphate; catalysed by Glycerol-3-phosphate dehydrogenase [NAD(+)], cytoplasmic (Gpd1l)
2. Palmitoleyl-CoA + Glycerol 3-phosphate => Coenzyme A + LPA(16:1(9Z)/0:0); catalysed by Glycerol-3-phosphate acyltransferase 2, mitochondrial (Gpat2)
3. LPA(16:1(9Z)/0:0) + cis-Vaccenoyl-CoA => Coenzyme A + PA(16:1(9Z)/18:1(11Z)); catalysed by 1-acylglycerol-3-phosphate O-acyltransferase 1
4. Transport: PA(16:1(9Z)/18:1(11Z)) [Mitochondrial Outer Membrane] => PA(16:1(9Z)/18:1(11Z)) [Mitochondrial Inner Membrane]
5. PA(16:1(9Z)/18:1(11Z)) + Cytidine triphosphate => CDP-DG(16:1(9Z)/18:1(11Z)) + Pyrophosphate; catalysed by Phosphatidate cytidylyltransferase (Cds2); EC 2.7.7.41
6. CDP-DG(16:1(9Z)/18:1(11Z)) + Glycerol 3-phosphate => Cytidine monophosphate + PGP(16:1(9Z)/18:1(11Z)); catalysed by CDP-diacylglycerol--glycerol-3-phosphate 3-phosphatidyltransferase (Pgs1); EC 2.7.8.5
7. Water + PGP(16:1(9Z)/18:1(11Z)) => PG(16:1(9Z)/18:1(11Z)) + Phosphate; catalysed by Phosphatidylglycerophosphatase and protein-tyrosine phosphatase 1 (Ptpmt1)
8. CDP-DG(18:1(11Z)/16:1(9Z)) + PG(16:1(9Z)/18:1(11Z)) => Cytidine monophosphate + CL(16:1(9Z)/18:1(11Z)/18:1(11Z)/16:1(9Z)); catalysed by Cardiolipin synthase (CMP-forming) (Crls1)

Linked pathways
Glycolysis via Dihydroxyacetone phosphate

Proteins
Phosphatidate cytidylyltransferase (Cds2, G3V8W2); Phosphatidylglycerophosphatase and protein-tyrosine phosphatase 1 (Ptpmt1, G3V7B6); CDP-diacylglycerol--glycerol-3-phosphate 3-phosphatidyltransferase (Pgs1, D4A5W8); Cardiolipin synthase (CMP-forming) (Crls1, Q5U2V5); Glycerol-3-phosphate dehydrogenase [NAD(+)] (Gpd1l, D3ZAP9); Glycerol-3-phosphate acyltransferase 2, mitochondrial (Gpat2, D3ZI76); 1-acylglycerol-3-phosphate O-acyltransferase 1

Metabolites
CDP-DG(16:1(9Z)/18:1(11Z)); CDP-DG(18:1(11Z)/16:1(9Z)); CL(16:1(9Z)/18:1(11Z)/18:1(11Z)/16:1(9Z)); Coenzyme A; Cytidine monophosphate; Cytidine triphosphate; Dihydroxyacetone phosphate; Glycerol 3-phosphate; Hydrogen Ion; LPA(16:1(9Z)/0:0); NAD; NADH; PA(16:1(9Z)/18:1(11Z)); PG(16:1(9Z)/18:1(11Z)); PGP(16:1(9Z)/18:1(11Z)); Palmitoleyl-CoA; Phosphate; Pyrophosphate; Water; cis-Vaccenoyl-CoA